SRR9205718.asm1 (Gibbons-Lab/2021_microbiome_course_data): Methylglyoxal Metabolism
Organism: an organism or community that the file does not name
6 reactions and 11 genes.
The model file names no subsystems; reactions are grouped by the subsystem or pathway that their identifiers have in BiGG, VMH, KEGG or MetaCyc, so a group may be only a fragment of its pathway.

- Dihydroxyacetone phosphate -> Methylglyoxal + Phosphate in the cytosol. Methylglyoxal synthase (EC 4.2.3.3), encoded by k141_158_175 (can also be spontaneous).
- H+ + Methylglyoxal + NADPH -> Acetol cytosol + NADP+ in the cytosol. Aldose reductase (methylglyoxal) (EC 1.1.1.-), encoded by k141_131_133 or k141_138_57 or k141_149_60 or k141_41_60 or k141_41_89 or k141_63_18 or k141_6_3.
- H+ + Methylglyoxal + NADH -> D-Lactaldehyde + NAD+ in the cytosol. D-Lactaldehyde:NAD+ 1-oxidoreductase (EC 1.1.1.78, 1.1.1.79), encoded by k141_138_57.
- H+ + D-Lactaldehyde + NADH <-> (R)-Propane-1,2-diol + NAD+ in the cytosol. Lacaldehyde reductase (R-propane-1,2-diol forming) (EC 1.1.1.77), encoded by k141_138_57 or k141_67_281.
- Reduced glutathione + Methylglyoxal -> (R)-S-Lactoylglutathione in the cytosol. Lactoylglutathione lyase (EC 4.4.1.5), encoded by k141_174_155.
- H2O + (R)-S-Lactoylglutathione -> Reduced glutathione + H+ + D-Lactate in the cytosol. Hydroxyacylglutathione hydrolase (EC 3.1.2.6), encoded by k141_164_272.